The Consensus Genome-Scale Metabolic Model of Yeast (hongzhonglu/digital_cell_course): Lysine metabolism
Organism: Saccharomyces cerevisiae S288C
9 reactions and 13 genes.

1. 2-aminoadipate transaminase, EC 2.6.1.39, 2.6.1.57, 2.6.1.7
   2-oxoadipic acid + L-glutamate <=> 2-oxoglutarate + L-2-aminoadipate  (cytoplasm)
   Genes: YER152C or ARO8 [YGL202W] or BNA3 [YJL060W]
   Evidence: PMID 10714900, 19342587

2. L-aminoadipate-semialdehyde dehydrogenase (NADPH), EC 1.2.1.31, 1.2.1.95, 2.7.8.7
   ATP + H+ + L-2-aminoadipate + NADPH => AMP + diphosphate + L-allysine + NADP(+)  (cytoplasm)
   Genes: LYS2 [YBR115C] and LYS5 [YGL154C]
   Evidence: PMID 3928261

3. saccharopine dehydrogenase (NADP, L-glutamate forming), EC 1.5.1.10
   H+ + L-allysine + L-glutamate + NADPH => H2O + L-saccharopine + NADP(+)  (cytoplasm)
   Genes: LYS9 [YNR050C]
   Evidence: PMID 3123231

4. saccharopine dehydrogenase (NAD, L-lysine forming), EC 1.5.1.7
   H2O + L-saccharopine + NAD => 2-oxoglutarate + H+ + L-lysine + NADH  (cytoplasm)
   Genes: LYS1 [YIR034C]
   Evidence: PMID 3928261

5. 2-methylcitrate dehydratase, EC 4.2.1.36
   homocitrate <=> but-1-ene-1,2,4-tricarboxylic acid + H2O  (mitochondrion)
   Genes: LYS4 [YDR234W]
   Evidence: PMID 5908136
   Note: MetaNetX ID curated (PR #220)

6. homoacontinate hydratase, EC 4.2.1.36
   but-1-ene-1,2,4-tricarboxylic acid + H2O <=> homoisocitrate  (mitochondrion)
   Genes: ACO2 [YJL200C] or LYS4 [YDR234W]
   Evidence: PMID 2507177

7. homoisocitrate dehydrogenase, EC 1.1.1.87
   homoisocitrate + NAD => 2-oxoadipic acid + CO2 + NADH  (mitochondrion)
   Genes: LYS12 [YIL094C]
   Evidence: PMID 10714900
   Note: model.S(606,430) curated (PR #222)

8. S-Adenosyl-L-methionine:histone-L-lysine N6-methyltransferase, EC 2.1.1.43
   S-adenosyl-L-methionine + L-lysine-[histone] <=> H+ + S-adenosyl-L-homocysteine + N6-methyl-L-lysine-[histone]  (nucleus)
   Genes: SET1 [YHR119W] or DOT1 [YDR440W] or SET2 [YJL168C]
   Note: added after new annotation (PR #142)

9. citrate hydroxymutase, EC 4.2.1.-
   citrate <=> isocitrate  (mitochondrion)
   Genes: ACO2 [YJL200C]
   Note: added after new annotation (PR #142)

Genes: YER152C, ARO8, BNA3, LYS4, ACO2, LYS12, LYS2, LYS5, LYS1, LYS9, SET1, DOT1, SET2